504.11 (emmamglass/Bacterial_Pathogens_GENRE_Database): Nitrogen metabolism
Organism: Kingella kingae
9 reactions and 13 genes.
The model file names no subsystems; reactions are grouped by the subsystem or pathway that their identifiers have in BiGG, VMH, KEGG or MetaCyc, so a group may be only a fragment of its pathway.
Gene identifiers with a prefix, such as kki:KKKWG1_0692, appear to be sequence matches in KEGG and can belong to other species.

1. ATP:carbamate phosphotransferase (rxn01016_c), EC 2.7.2.2
   Carbamate + ATP ⇌ ADP + Carbamoylphosphate  (cytosol)
   Genes: kki:KKKWG1_0692 or haxi:HAALTHF_04080n or kki:KKKWG1_0690

2. ethylnitronate:oxygen 2-oxidoreductase (nitrite-forming) (rxn14250_c), EC 1.13.12.16
   Ethylnitronate + FMNH2 + O2 + H+ ⇌ FMN + Nitrite + H2O + Acetaldehyde  (cytosol)
   Genes: kki:KKKWG1_0903 or kki:KKKWG1_1297

3. Nitrite Reductase (No-Forming) (rxn35316_c), EC 1.7.2.1
   H+ + Nitrite + Cytochrome c2+ ⇌ H2O + Cytochrome c3+ + NO  (cytosol)
   Genes: kki:KKKWG1_1535

4. ammonia:ferricytochrome-c oxidoreductase (rxn03978_c), EC 1.7.2.2
   2 H2O + NH3 + 6 Cytochrome c3+ ⇌ 7 H+ + Nitrite + 6 Cytochrome c2+  (cytosol)
   Genes: hpr:PARA_00840

5. Nitric-Oxide:Oxidized Azurin Oxidoreductase (rxn05890_c), EC 1.7.2.1
   Oxidized azurin + H2O + NO ⇌ Reduced azurin + H+ + Nitrite  (cytosol)
   Genes: kki:KKKWG1_1535

6. ammonium-hydroxide:NADP+ oxidoreductase (rxn14028_c), EC 1.7.1.4
   3 NADH + 4 H+ + Nitrite → NH4OH + H2O + 3 NAD  (cytosol)
   Genes: aprs:BI364_15200 or bma:BMAA1086

7. Nitrous-Oxide:Ferricytochrome-C Oxidoreductase (rxn05801_c), EC 1.7.2.5
   2 NO + AH2 ⇌ H2O + Nitrous oxide + A  (cytosol)
   Genes: kki:KKKWG1_1534

8. Nitrogen:Ferricytochrome-C Oxidoreductase (N2O-Forming) (rxn06246_c), EC 1.7.2.4
   N2 + H2O + A ⇌ Nitrous oxide + AH2  (cytosol)
   Genes: kki:KKKWG1_0619

9. reduced ferredoxin:dinitrogen oxidoreductase (ATP-hydrolysing) (rxn06874_c), EC 1.18.6.1
   16 H2O + 16 ATP + N2 + 8 Reducedferredoxin ⇌ 16 ADP + 16 Phosphate + 2 NH3 + 6 H+ + 8 Oxidizedferredoxin + H2  (cytosol)
   Genes: fpla:A4U99_06700 or mmq:MmarC5_1528

Genes: kki:KKKWG1_0619, kki:KKKWG1_0692, haxi:HAALTHF_04080n, kki:KKKWG1_0690, kki:KKKWG1_1534, kki:KKKWG1_0903, kki:KKKWG1_1297, kki:KKKWG1_1535, fpla:A4U99_06700, mmq:MmarC5_1528, aprs:BI364_15200, bma:BMAA1086, hpr:PARA_00840